Folate biosynthesis in Gardnerella vaginalis
Subsystem of 2702.176 (emmamglass/Gardnerella_Pangenome), a genome-scale metabolic model of Gardnerella vaginalis. It holds 11 reactions and 6 genes.
The model file names no subsystems; reactions are grouped by the subsystem or pathway that their identifiers have in BiGG, VMH, KEGG or MetaCyc, so a group may be only a fragment of its pathway.
The model names genes by KEGG entries, such as gvh:HMPREF9231_1112. These are probably homologs, not this organism's own genes.

reaction | equation | compartment | EC | gene rule | PMID
Dihydroneopterin Aldolase | Dihydroneopterin <-> Glycolaldehyde + 6-hydroxymethyl dihydropterin | cytosol | 4.1.2.25 | gvh:HMPREF9231_1112 | -
2-amino-4-hydroxy-6-hydroxymethyldihydropteridine diphosphokinase | 6-hydroxymethyl dihydropterin + ATP <-> 2-Amino-4-hydroxy-6-hydroxymethyl-7-8-dihydropteridinediphosphate + AMP + 2 H+ | cytosol | 2.7.6.3 | gvh:HMPREF9231_1112 | -
Aminodeoxychorismate Synthase | Chorismate + L-Glutamine <-> ADC + L-Glutamate | cytosol | 2.6.1.85 | rha:RHA1_ro06665 or hco:LOKO_02855 | -
Folylpolyglutamate synthase | ATP + L-Glutamate + Tetrahydrofolate <-> THF-L-glutamate + ADP + Phosphate + H+ | cytosol | 6.3.2.17 | gvg:HMPREF0421_21186 | -
Tetrahydrofolyl-[Glu](n):L-glutamate gamma-ligase (ADP-forming) | ATP + L-Glutamate <-> ADP + Phosphate + THF-L-glutamate | cytosol | 6.3.2.17 | gvg:HMPREF0421_21186 | -
7,8-dihydrofolate synthetase | Dihydropteroate + ATP + L-Glutamate -> ADP + Phosphate + H+ + Dihydrofolate | cytosol | 6.3.2.12, 6.3.2.17 | gvg:HMPREF0421_21186 | -
Gtp 8,9-Hydrolase | H2O + GTP -> Formamidopyrimidine nucleoside triphosphate + H+ | cytosol | 3.5.4.16 | ful:C4N20_06915 | -
Formamidopyrimidine Nucleoside Triphosphate Amidohydrolase | H2O + Formamidopyrimidine nucleoside triphosphate <-> 2,5-Diaminopyrimidine nucleoside triphosphate + Formate + H+ | cytosol | 3.5.4.16 | ful:C4N20_06915 | -
2,5-Diaminopyrimidine Nucleoside Triphosphate Mutase | 2,5-Diaminopyrimidine nucleoside triphosphate <-> 2,5-Diamino-6-(5'-triphosphoryl-3',4'-trihydroxy-2'-oxopentyl)- amino-4-oxopyrimidine | cytosol | 3.5.4.16 | ful:C4N20_06915 | -
2-Amino-4-Hydroxy-6-(Erythro-1,2,3-Trihydroxypropyl) Dihydropteridine Triphosphate Hydrolase | 2,5-Diamino-6-(5'-triphosphoryl-3',4'-trihydroxy-2'-oxopentyl)- amino-4-oxopyrimidine -> 7,8-Dihydroneopterin 3'-triphosphate + H2O | cytosol | 3.5.4.16 | ful:C4N20_06915 | -
7-Aminomethyl-7-Carbaguanine:Nadp+ Oxidoreductase | Base Q + 2 NADP <-> 7-Cyano-7-deazaguanine + 2 NADPH + 3 H+ | cytosol | 1.7.1.13 | tmc:LMI_0676 | -